One subsystem of ARA (lmarmiesse/TIMViz), a genome-scale metabolic model of Arabidopsis thaliana: 9 reactions and 39 genes.

reaction | equation | compartment | EC | gene rule | PMID
RXNQT-4349 | 2-oxo-10-methylthiodecanoate + Amino-Acids-20 → hexahomomethionine + 2-Oxo-carboxylates | cytosol | - | - | -
RXNQT-4313 | 2 H+ + 2 oxygen + 2 NADPH + hexahomomethionine → 9-methylthiononanaldoxime + 3 H2O + 2 NADP+ + CO2 | cytosol | - | GQT-190 or CYP79C1 [AT1G79370] or CYP79C2 [AT1G58260] or CYP79F2 [AT1G16400] or CYP79F1 [AT1G16410] | -
RXN-11419 | 9-methylthiononanaldoxime + NADP+ → H+ + NADPH + 9-methylthiononanonitrile oxide | cytosol | - | CYP83A1 [AT4G13770] | -
RXN-11427 | 9-methylthiononanonitrile oxide + glutathione → 9-methylthiononylhydroximoyl-glutathione | cytosol | - | - | -
RXN-11435 | H2O + 9-methylthiononylhydroximoyl-glutathione → L-glutamate + 9-methylthiononylhydroximoyl-cysteinylglycine | cytosol | - | - | -
RXN-11443 | H2O + 9-methylthiononylhydroximoyl-cysteinylglycine → L-seryl-glycine + 9-methylthiononylhydroximate | cytosol | - | TAT7 [AT5G53970] or AT5G36160 or AT4G28420 or AT4G28410 or TAT3 [AT2G24850] or GQT-2692 or GQT-2467 or SUR1 [AT2G20610] | -
RXNQT-4328 | UDP-D-glucose + 9-methylthiononylhydroximate → H+ + 8-methylthiooctyldesulfoglucosinolate + UDP | cytosol | 2.4.1.195 | UGT74F1 [AT2G43840] or UGT74F2 [AT2G43820] or GQT-3343 or GQT-3537 or UGT74B1 [AT1G24100] | -
RXNQT-4333 | 8-methylthiooctyldesulfoglucosinolate + phosphoadenosine-5'-phosphosulfate → H+ + adenosine 3',5'-bisphosphate + 8-methylthiooctyl glucosinolate | cytosol | - | SOT18 [AT1G74090] or SOT17 [AT1G18590] or SOT16 [AT1G74100] | -
RXNQT-4338 | 8-methylthiooctyl glucosinolate → 8-methylsulfinyloctyl glucosinolate | cytosol | - | AT5G61290 or AT5G07800 or AT1G63390 or AT1G63370 or AT1G63340 or AT1G62620 or AT1G62600 or NOGC1 [AT1G62580] or AT1G12160 or AT1G12130 or GQT-474 or FMO [AT1G12200] or FMO GS-OX5 [AT1G12140] or FMO GS-OX4 [AT1G62570] or FMO GS-OX3 [AT1G62560] or FMO GS-OX2 [AT1G62540] or FMO GS-OX1 [AT1G65860] | -

Genes: GQT-190, CYP79C1, CYP79C2, CYP79F2, CYP79F1, UGT74F1, UGT74F2, GQT-3343, GQT-3537, UGT74B1, AT5G61290, AT5G07800, AT1G63390, AT1G63370, AT1G63340, AT1G62620, AT1G62600, NOGC1, AT1G12160, AT1G12130, GQT-474, FMO, FMO GS-OX5, FMO GS-OX4, FMO GS-OX3, FMO GS-OX2, FMO GS-OX1, SOT18, SOT17, SOT16, TAT7, AT5G36160, AT4G28420, AT4G28410, TAT3, GQT-2692, GQT-2467, SUR1, CYP83A1

Subsystem: glucosinolate biosynthesis from hexahomomethionine